ornithine biosynthesis in an organism or community that the file does not name
Subsystem of iSMUL-20150609-smul33 (euba/BacArena), a genome-scale metabolic model of an organism or community that the file does not name. It holds 3 reactions and 2 genes.

reaction | equation | compartment | EC | gene rule | PMID
ACETYLORNDEACETRXN: acetylornithine deacetylase EC-3.5.1.16 | H2O + N-acetyl-L-ornithine => acetate + L-ornithine | cytosol | - | - | -
ACETYLGLUTKINRXN: acetylglutamate kinase EC-2.7.2.8 | N-acetyl-L-glutamate + ATP => N-acetylglutamyl-phosphate + ADP | cytosol | - | SMUL_1932 | -
NACETYLGLUTPREDUCTRXN: N-acetyl-gamma-glutamyl-phosphate reductase EC-1.2.1.38 | N-acetylglutamyl-phosphate + NADPH + H+ => N-acetyl-L-glutamate 5-semialdehyde + NADP+ + phosphate | cytosol | - | SMUL_0278 | -

Genes: SMUL_1932, SMUL_0278